Biosynthesis of nucleotide sugars - Rhinolophus hipposideros (lesser horseshoe bat)
KEGG pathway rhii01250
Organism: Rhinolophus hipposideros (lesser horseshoe bat) (Eukaryotes > Animals > Mammals > Chiroptera)
Genes are placed on KEGG's reference pathway by orthology. The organism may not use every step.
Only part of this genome's gene assignments is listed here.
Class: Pathway map

## Reactions
UDP-N-acetyl-alpha-D-glucosamine => N-Acetyl-D-mannosamine. UDP-N-acetyl-alpha-D-glucosamine + H2O <=> N-Acetyl-D-mannosamine + UDP (R00414, EC 3.2.1.183). Catalysed by bifunctional UDP-N-acetylglucosamine 2-epimerase / N-acetylmannosamine kinase: GNE (308505135).
N-Acetyl-D-mannosamine => N-Acetyl-D-mannosamine 6-phosphate. ATP + N-Acetyl-D-mannosamine <=> ADP + N-Acetyl-D-mannosamine 6-phosphate (R02705, EC 2.7.1.60). Catalysed by bifunctional UDP-N-acetylglucosamine 2-epimerase / N-acetylmannosamine kinase: GNE.
N-Acetyl-alpha-D-glucosamine 1-phosphate => UDP-N-acetyl-alpha-D-glucosamine. UTP + N-Acetyl-alpha-D-glucosamine 1-phosphate <=> Diphosphate + UDP-N-acetyl-alpha-D-glucosamine (R00416, EC 2.7.7.23). Catalysed by UDP-N-acetylglucosamine/UDP-N-acetylgalactosamine diphosphorylase: UAP1 (308487001), UAP1L1 (308504549).
GDP-mannose => GDP-4-dehydro-6-deoxy-D-mannose. GDP-mannose <=> GDP-4-dehydro-6-deoxy-D-mannose + H2O (R00888, EC 4.2.1.47). Catalysed by GDPmannose 4,6-dehydratase: GMDS (308500402).
N-Acetyl-alpha-D-galactosamine 1-phosphate => UDP-N-acetyl-D-galactosamine. UTP + N-Acetyl-alpha-D-galactosamine 1-phosphate <=> Diphosphate + UDP-N-acetyl-D-galactosamine (R10183, EC 2.7.7.83). Catalysed by UDP-N-acetylglucosamine/UDP-N-acetylgalactosamine diphosphorylase: UAP1, UAP1L1.
alpha-D-Glucose => alpha-D-Glucose 6-phosphate. ATP + alpha-D-Glucose <=> ADP + alpha-D-Glucose 6-phosphate (R01786, EC 2.7.1.1). Catalysed by hexokinase: HK3 (308491813), HK2 (308506354), HK1 (308508350), HKDC1 (308508351).
UDP-glucose => UDP-glucuronate. UDP-glucose + H2O + 2 NAD+ <=> UDP-glucuronate + 2 NADH + 2 H+ (R00286, EC 1.1.1.22). Catalysed by UDPglucose 6-dehydrogenase: UGDH (308501119).
D-Mannose => D-Mannose 6-phosphate. ATP + D-Mannose <=> ADP + D-Mannose 6-phosphate (R01326, EC 2.7.1.1). Catalysed by hexokinase: HK3, HK2, HK1, HKDC1.
UDP-glucose <=> UDP-alpha-D-galactose (R00291, EC 5.1.3.2). Catalysed by UDP-glucose 4-epimerase: GALE (308500318).
L-Fucose 1-phosphate => GDP-L-fucose. GTP + L-Fucose 1-phosphate <=> Diphosphate + GDP-L-fucose (R01951, EC 2.7.7.30). Catalysed by fucose-1-phosphate guanylyltransferase: FPGT (308501230).
D-Fructose => D-Fructose 6-phosphate. ATP + D-Fructose <=> ADP + D-Fructose 6-phosphate (R00760, EC 2.7.1.1). Catalysed by hexokinase: HK3, HK2, HK1, HKDC1.
D-Glucosamine => D-Glucosamine 6-phosphate. ATP + D-Glucosamine <=> ADP + D-Glucosamine 6-phosphate (R01961, EC 2.7.1.1). Catalysed by hexokinase: HK3, HK2, HK1, HKDC1.

## Modules complete in this genome
UDP-Glc biosynthesis, Glc => UDP-Glc (M00549)
UDP-GlcNAc biosynthesis, GlcNAc => UDP-GlcNAc (M01003)
GDP-Man biosynthesis, Man => GDP-Man (M01015)
